One subsystem of M_xanthus_V4_efflux_P_B_subtilis (BondonMickael/M_xanthus-E_coli-Predation), a genome-scale metabolic model of an organism or community that the file does not name: 28 reactions and 66 genes.
The model file names no subsystems; reactions are grouped by the subsystem or pathway that their identifiers have in BiGG, VMH, KEGG or MetaCyc, so a group may be only a fragment of its pathway.

reaction | equation | compartment | EC | gene rule | PMID
trans-4-Hydroxy-L-proline 2-epimerase | trans-4-Hydroxy-L-proline <=> cis-4-Hydroxy-D-proline | cytosol | 5.1.1.8 | MXAN_6199 | -
cis-4-Hydroxy-D-proline:oxygen oxidoreductase (deaminating) | cis-4-Hydroxy-D-proline + O2 => 1-Pyrroline-4-hydroxy-2-carboxylate + H2O2 + H+ | cytosol | 1.4.3.3 | MXAN_6200 | -
1-Pyrroline-4-hydroxy-2-carboxylate aminohydrolase (decyclizing) | 1-Pyrroline-4-hydroxy-2-carboxylate + H2O + H+ <=> 2,5-Dioxopentanoate + NH3 | cytosol | 3.5.4.22 | MXAN_6203 | -
N2-Acetyl-L-ornithine:2-oxoglutarate aminotransferase | N-Acetylornithine + 2-Oxoglutarate <=> 2-Acetamido-5-oxopentanoate + L-Glutamate | cytosol | 2.6.1.11 | MXAN_3014 | -
N-acetyl-L-glutamate-5-semialdehyde:NADP+ 5-oxidoreductase (phosphrylating) [c] | 2-Acetamido-5-oxopentanoate + NADP + Phosphate <=> n-acetylglutamyl-phosphate + H+ + NADPH | cytosol | 1.2.1.38 | MXAN_5110 | -
ATP:L-glutamate 5-phosphotransferase | ATP + L-Glutamate => ADP + L-Glutamyl 5-phosphate | cytosol | 2.7.2.11 | MXAN_1357 | -
[L-glutamate-5-semialdehyde:NADP+ 5-oxidoreductase (phosphorylating)] | L-Glutamyl 5-phosphate + H+ + NADPH <=> L-Glutamate5-semialdehyde + NADP + Phosphate | cytosol | 1.2.1.41 | xx | -
L-Ornithine:2-oxo-acid aminotransferase | 2-Oxoglutarate + Ornithine <=> L-Glutamate5-semialdehyde + L-Glutamate | cytosol | 2.6.1.13 | MXAN_7377 | -
L-Glutamate 5-semialdehyde:NAD+ oxidoreductase | L-Glutamate5-semialdehyde + H2O + NAD => L-Glutamate + 2 H+ + NADH | cytosol | 1.5.1.12, 1.2.1.88 | MXAN_5891 or MXAN_5891 | -
Acetyl-CoA:L-glutamate N-acetyltransferase | Acetyl-CoA + L-Glutamate => N-Acetyl-L-glutamate + CoA + H+ | cytosol | 2.3.1.1 | MXAN_3222 and MXAN_4010 and MXAN_4576 and MXAN_5465 and MXAN_1686 and MXAN_1062 and MXAN_5851 and MXAN_1633 and MXAN_2367 and MXAN_6984 and MXAN_3661 and MXAN_3054 and MXAN_4161 and MXAN_6704 and MXAN_6182 and MXAN_2615 and MXAN_3980 and MXAN_1523 and MXAN_2839 and MXAN_5385 and MXAN_0262 and MXAN_5917 and MXAN_4594 and MXAN_1390 and MXAN_1237 and MXAN_1079 and MXAN_4566 and MXAN_6424 and MXAN_0517 and MXAN_4417 and MXAN_5306 and MXAN_3439 and MXAN_0112 and MXAN_0328 and MXAN_1748 and MXAN_2329 | -
ATP:N-acetyl-L-glutamate 5-phosphotransferase | N-Acetyl-L-glutamate + ATP => n-acetylglutamyl-phosphate + ADP | cytosol | 2.7.2.8 | MXAN_5105 or MXAN_5105 | -
L-glutamate 5-semialdehyde dehydratase (spontaneous) | L-Glutamate5-semialdehyde => 1-Pyrroline-5-carboxylate + H2O + H+ | cytosol | - | - | -
Proline dehydrogenase | FAD + L-Proline <=> 1-Pyrroline-5-carboxylate + FADH2 | cytosol | 1.5.99.8 | MXAN_7405 | -
4-Guanidinobutanamide amidohydrolase | 4-Guanidinobutanamide + H2O => 4-Guanidinobutanoate + NH3 | cytosol | 3.5.1.4 | MXAN_2064 | -
carbamoyl-phosphate:N2-acetyl-L-ornithine carbamoyltransferase | N-Acetylornithine + Carbamoylphosphate => N-Acetyl-L-citrulline + H+ + Phosphate | cytosol | 2.1.3.9 | MXAN_5104 | -
N-acetyl-L-citrulline amidohydrolase | N-Acetyl-L-citrulline + H2O <=> Acetate + Citrulline | cytosol | 3.5.1.16 | (MXAN_0255 and MXAN_1012) or MXAN_5106 | -
N2-Acetyl-L-ornithine amidohydrolase | N-Acetylornithine + H2O <=> Acetate + Ornithine | cytosol | 3.5.1.16, 3.5.1.14 | (MXAN_0255 and MXAN_1012) or MXAN_5106 | -
L-ornithine ammonia-lyase (cyclizing; L-proline-forming) [c] | Ornithine => NH3 + L-Proline | cytosol | 4.3.1.12 | MXAN_7463 and MXAN_7058 | -
Carbamoyl-phosphate:L-ornithine carbamoyltransferase | Carbamoylphosphate + Ornithine => Citrulline + H+ + Phosphate | cytosol | 2.1.3.3 | MXAN_5104 | -
L-ornithine carboxy-lyase (putrescine-forming) | H+ + Ornithine => CO2 + Putrescine | cytosol | 4.1.1.17 | - | -
L-Arginine amidinohydrolase | Ornithine + Urea <=> L-Arginine + H2O | cytosol | 3.5.3.1 | xx | -
L-Arginine iminohydrolase | L-Arginine + H2O => Citrulline + NH3 | cytosol | 3.5.3.6 | MXAN_4401 | -
L-arginine carboxy-lyase (agmatine-forming) [c] | L-Arginine + H+ => Agmatine + CO2 | cytosol | 4.1.1.19 | MXAN_2742 or MXAN_2742 | -
Agmatine amidinohydrolase | Agmatine + H2O => Putrescine + Urea | cytosol | 3.5.3.11 | MXAN_4431 | -
succinyl-CoA:L-arginine N2-succinyltransferase | L-Arginine + Succinyl-CoA => CoA + H+ + N2-Succinyl-L-arginine | cytosol | 2.3.1.109 | MXAN_6454 | -
N2-succinyl-L-arginine iminohydrolase (decarboxylating) | 2 H2O + 2 H+ + N2-Succinyl-L-arginine => CO2 + 2 NH3 + N2-Succinyl-L-ornithine | cytosol | 3.5.3.23, 2.6.1.69 | MXAN_1056 | -
4-Aminobutyraldehyde:NAD+ oxidoreductase | 4-Aminobutanal + H2O + NADP <=> GABA + 2 H+ + NADPH | cytosol | 1.2.1.3 | MXAN_0625 and MXAN_6986 and MXAN_2841 and MXAN_7391 and MXAN_5040 and MXAN_0626 and MXAN_2844 | -
4-aminobutanal:NAD+ 1-oxidoreductase | 4-Aminobutanal + H2O + NAD => GABA + 2 H+ + NADH | cytosol | 1.2.1.19, 1.2.1.-, 1.2.1.3 | MXAN_0625 and MXAN_6986 and MXAN_2841 and MXAN_7391 and MXAN_5040 and MXAN_0626 and MXAN_2844 | -

Subsystem: Arginine and proline metabolism